Model Exported from COBRA Toolbox (emilpaulitz/PCM): MetaCyc:NAD salvage (plants)
Organism: an organism or community that the file does not name
6 reactions and 37 genes.

- H2O, water + Nicotinamide D-ribonucleotide -> Orthophosphate + Nicotinamide-beta-riboside in the chloroplast. nicotinamide ribonucleotide phosphohydrolase (EC 3.1.3.5), encoded by lcl_SMMG02000002.1_prot_KAA3485172.1_3088. Evidence and GPR from Uniprot or BRENDA
- Adenosine 5-triphosphate + Nicotinate D-ribonucleoside -> Adenosine 5-diphosphate + H+, proton + Nicotinic acid ribonucleotide in the chloroplast. ATP:beta-D-ribosylnicotinate 5-phosphotransferase (EC 2.7.1.173), encoded by lcl_SMMG02000012.1_prot_KAA3455669.1_1466. Evidence and GPR from Uniprot or BRENDA
- H2O, water + H+, proton + Nicotinamide -> Ammonia + Nicotinate in the chloroplast. nicotinamide amidohydrolase (EC 3.5.1.19), encoded by GRMZM2G022192_T01.CDS or GRMZM5G819320_T01.CDS or GRMZM2G022192_T03.CDS or GRMZM5G819320_T02.CDS or GRMZM2G022192_T02.CDS or GRMZM2G443495_T02.CDS or GRMZM2G053466_T07.CDS or GRMZM2G169087_T01.CDS or GRMZM2G117614_T01.CDS or GRMZM2G053466_T08.CDS or GRMZM2G117614_T04.CDS or GRMZM2G111309_T01.CDS or GRMZM2G053466_T04.CDS or GRMZM2G443495_T04.CDS or GRMZM2G443495_T05.CDS or GRMZM2G159542_T02.CDS or GRMZM2G117614_T03.CDS or GRMZM2G443495_T01.CDS or GRMZM2G053466_T03.CDS or GRMZM2G159542_T01.CDS or GRMZM2G053466_T01.CDS or GRMZM2G053466_T02.CDS or GRMZM2G103825_T01.CDS or GRMZM2G023023_T01.CDS or GRMZM2G053466_T06.CDS or GRMZM2G443495_T03.CDS or GRMZM2G117614_T02.CDS or GRMZM2G053466_T05.CDS. Evidence and GPR from Uniprot or BRENDA
- H2O, water + Adenosine 5-triphosphate + 5-Phosphoribosyl 1-pyrophosphate + Nicotinate -> Adenosine 5-diphosphate + Orthophosphate + Diphosphate, Pyrophosphate + H+, proton + Nicotinic acid ribonucleotide in the chloroplast. 5-phospho-alpha-D-ribose 1-diphosphate:nicotinate ligase (ADP, diphosphate-forming) (EC 6.3.4.21), encoded by Potri.007G045400 or Potri.005G139800. Evidence and GPR from Uniprot or BRENDA
- Adenosine 5-triphosphate + H+, proton + Nicotinic acid ribonucleotide -> Diphosphate, Pyrophosphate + Deamino-NAD+ in the chloroplast. ATP:nicotinamide-nucleotide adenylyltransferase (EC 2.7.7.1, 2.7.7.18), encoded by Potri.005G032300 or Potri.013G021900 or Potri.T047200. Evidence and GPR from Uniprot or BRENDA
- H2O, water + Adenosine 5-triphosphate + Glutamine + Deamino-NAD+ -> NAD+ + Diphosphate, Pyrophosphate + Adenosine 5-monophosphate + Glutamate + H+, proton in the chloroplast. deamido-NAD+:L-glutamine amido-ligase (AMP-forming) (EC 6.3.5.1), encoded by Potri.003G143700 or Potri.001G087400. Evidence and GPR from Uniprot or BRENDA